De Novo Triacylglycerol Biosynthesis TG(22:5(4Z,7Z,10Z,13Z,16Z)/14:0/22:5(7Z,10Z,13Z,16Z,19Z)) (SMP0025441, PW026316)

Organism: Homo sapiens
Category: Metabolite Pathway / Metabolic

Description
A triglyceride (TG, triacylglycerol, TAG, or triacylglyceride) is an ester derived from glycerol and three fatty acids. Triglycerides are the main constituents of body fat in humans and other animals, as well as vegetable fat. They are also present in the blood to enable the bidirectional transference of adipose fat and blood glucose from the liver, and are a major component of human skin oils. (Wikipedia) De novo biosynthesis of triglycerides is also known as the phosphatidic acid pathway, and it is mainly associated with the liver and adipose tissue. All membrane-localized enzymes are coloured dark green in the image. First, dihydroxyacetone phosphate (or glycerone phosphate) from glycolysis is used by the cytosolic enzyme glycerol-3-phosphate dehydrogenase [NAD(+)] to synthesize sn-glycerol 3-phosphate. Second, the mitochondrial outer membrane enzyme glycerol-3-phosphate acyltransferase esterifies an acyl-group to the sn-1 position of sn-glycerol 3-phosphate to form 1-acyl-sn-glycerol 3-phosphate (lysophosphatidic acid or LPA). The next three steps are localized to the endoplasmic reticulum membrane. The enzyme 1-acyl-sn-glycerol-3-phosphate acyltransferase converts LPA into phosphatidic acid (1,2-diacyl-sn-glycerol 3-phosphate) by esterifying an acyl-group to the sn-2 position of the glycerol backbone. Next, magnesium-dependent phosphatidate phosphatase catalyzes the conversion of phosphatidic acid into diacylglycerol. Last, the enzyme diacylglycerol O-acyltransferase synthesizes triacylglycerol from diacylglycerol and a fatty acyl-CoA.

Proteins
Glycerol-3-phosphate acyltransferase 1, mitochondrial (GPAM, Q9HCL2); Glycerol-3-phosphate dehydrogenase [NAD(+)], cytoplasmic (GPD1, P21695); 1-acyl-sn-glycerol-3-phosphate acyltransferase alpha (AGPAT1, Q99943); Diacylglycerol O-acyltransferase 1 (DGAT1, O75907); Phosphatidate phosphatase LPIN1 (LPIN1, Q14693)

Metabolites
Clupanodonoyl-CoA; Coenzyme A; DG(22:5(4Z,7Z,10Z,13Z,16Z)/14:0/0:0); Dihydroxyacetone phosphate; Glycerol 3-phosphate; Hydrogen Ion; LPA(22:5(4Z,7Z,10Z,13Z,16Z)/0:0); NAD; NADH; Osbondoyl-CoA; PA(22:5(4Z,7Z,10Z,13Z,16Z)/14:0); Phosphate; TG(22:5(4Z,7Z,10Z,13Z,16Z)/14:0/22:5(7Z,10Z,13Z,16Z,19Z)); Tetradecanoyl-CoA; Water

Steps
1. NADH + Dihydroxyacetone phosphate + Hydrogen Ion => NAD + Glycerol 3-phosphate; enzyme: Glycerol-3-phosphate dehydrogenase [NAD(+)], cytoplasmic (GPD1)
2. Osbondoyl-CoA + Glycerol 3-phosphate => Coenzyme A + LPA(22:5(4Z,7Z,10Z,13Z,16Z)/0:0); enzyme: Glycerol-3-phosphate acyltransferase 1, mitochondrial (GPAM)
3. LPA(22:5(4Z,7Z,10Z,13Z,16Z)/0:0) + Tetradecanoyl-CoA => Coenzyme A + PA(22:5(4Z,7Z,10Z,13Z,16Z)/14:0); enzyme: 1-acyl-sn-glycerol-3-phosphate acyltransferase alpha (AGPAT1)
4. Water + PA(22:5(4Z,7Z,10Z,13Z,16Z)/14:0) => DG(22:5(4Z,7Z,10Z,13Z,16Z)/14:0/0:0) + Phosphate; enzyme: Phosphatidate phosphatase LPIN1 (LPIN1)
5. Clupanodonoyl-CoA + DG(22:5(4Z,7Z,10Z,13Z,16Z)/14:0/0:0) => Coenzyme A + TG(22:5(4Z,7Z,10Z,13Z,16Z)/14:0/22:5(7Z,10Z,13Z,16Z,19Z)); enzyme: Diacylglycerol O-acyltransferase 1 (DGAT1)

Linked pathways
Glycolysis via Dihydroxyacetone phosphate

References
PMID 18238778, PMID 21873652, PMID 16214399, PMID 8944226, PMID 24549054, PMID 7772607, PMID 14702039, PMID 17974005